Amino sugar and nucleotide sugar metabolism - Chlamydia trachomatis L2b/Ams4
KEGG pathway ctls00520
Organism: Chlamydia trachomatis L2b/Ams4 (Prokaryotes > Bacteria > Chlamydiota > Chlamydia)
Derived from the reference map by orthology, which does not show that the pathway is active here.
Class: Metabolism > Glycan biosynthesis and metabolism

[UDP-GlcNAc biosynthesis, prokaryotes, Fru-6P => UDP-GlcNAc (module M00909, complete in this genome)]
Step 1: D-Fructose 6-phosphate => D-Glucosamine 6-phosphate. L-Glutamine + D-Fructose 6-phosphate <=> L-Glutamate + D-Glucosamine 6-phosphate (R00768, EC 2.6.1.16). Catalysed by glutamine---fructose-6-phosphate transaminase (isomerizing): L2BAMS4_00868.
Step 2: D-Glucosamine 6-phosphate <=> alpha-D-Glucosamine 1-phosphate. alpha-D-Glucosamine 1-phosphate <=> D-Glucosamine 6-phosphate (R02060, EC 5.4.2.10). Catalysed by phosphoglucosamine mutase: L2BAMS4_00867.
Step 3: alpha-D-Glucosamine 1-phosphate => N-Acetyl-alpha-D-glucosamine 1-phosphate. Acetyl-CoA + alpha-D-Glucosamine 1-phosphate <=> CoA + N-Acetyl-alpha-D-glucosamine 1-phosphate (R05332, EC 2.3.1.157). Catalysed by glucosamine-1-phosphate N-acetyltransferase: L2BAMS4_00660.
Step 4: N-Acetyl-alpha-D-glucosamine 1-phosphate => UDP-N-acetyl-alpha-D-glucosamine. UTP + N-Acetyl-alpha-D-glucosamine 1-phosphate <=> Diphosphate + UDP-N-acetyl-alpha-D-glucosamine (R00416, EC 2.7.7.23). Catalysed by UDP-N-acetylglucosamine/UDP-N-acetylgalactosamine diphosphorylase: L2BAMS4_00755.

[UDP-MurNAc biosynthesis, Fru-6P => UDP-MurNAc (module M00995, partly present)]
Step 1: D-Fructose 6-phosphate => D-Glucosamine 6-phosphate. Reaction R00768 (L2BAMS4_00868), as in step 1 of module M00909.
Step 2: D-Glucosamine 6-phosphate <=> alpha-D-Glucosamine 1-phosphate. Reaction R02060 (L2BAMS4_00867), as in step 2 of module M00909.
Step 3: alpha-D-Glucosamine 1-phosphate => N-Acetyl-alpha-D-glucosamine 1-phosphate. Reaction R05332 (L2BAMS4_00660), as in step 3 of module M00909.
Step 4: N-Acetyl-alpha-D-glucosamine 1-phosphate => UDP-N-acetyl-alpha-D-glucosamine. Reaction R00416 (L2BAMS4_00755), as in step 4 of module M00909.
Step 5: UDP-N-acetyl-alpha-D-glucosamine => UDP-N-acetyl-3-(1-carboxyvinyl)-D-glucosamine. Phosphoenolpyruvate + UDP-N-acetyl-alpha-D-glucosamine <=> UDP-N-acetyl-3-(1-carboxyvinyl)-D-glucosamine + Orthophosphate (R00660, EC 2.5.1.7). Catalysed by UDP-N-acetylglucosamine 1-carboxyvinyltransferase: L2BAMS4_00475.
Step 6: UDP-N-acetyl-3-(1-carboxyvinyl)-D-glucosamine => UDP-N-acetylmuramate. UDP-N-acetylmuramate + NAD+ <=> UDP-N-acetyl-3-(1-carboxyvinyl)-D-glucosamine + NADH + H+ (R03191, EC 1.3.1.98). Catalysed by UDP-N-acetylmuramate dehydrogenase: L2BAMS4_00884. Alternatively: UDP-N-acetylmuramate + NADP+ <=> UDP-N-acetyl-3-(1-carboxyvinyl)-D-glucosamine + NADPH + H+ (R03192, EC 1.3.1.98). Catalysed by UDP-N-acetylmuramate dehydrogenase: L2BAMS4_00884.

[Further reactions]
* N-Acetyl-alpha-D-galactosamine 1-phosphate <=> UDP-N-acetyl-D-galactosamine. UTP + N-Acetyl-alpha-D-galactosamine 1-phosphate <=> Diphosphate + UDP-N-acetyl-D-galactosamine (R10183, EC 2.7.7.83). Catalysed by UDP-N-acetylglucosamine/UDP-N-acetylgalactosamine diphosphorylase: L2BAMS4_00755.
* D-Mannose 6-phosphate <=> D-Mannose 1-phosphate (R01818, EC 5.4.2.8). Catalysed by phosphomannomutase: L2BAMS4_00301.
* alpha-D-Glucose 6-phosphate <=> beta-D-Fructose 6-phosphate (R02740, EC 5.3.1.9). Catalysed by glucose-6-phosphate isomerase: L2BAMS4_00392.
* alpha-D-Glucose 6-phosphate <=> D-Fructose 6-phosphate (R13199, EC 5.3.1.9). Catalysed by glucose-6-phosphate isomerase: L2BAMS4_00392.
* D-Glucose 1-phosphate <=> ADP-glucose. ATP + D-Glucose 1-phosphate <=> Diphosphate + ADP-glucose (R00948, EC 2.7.7.27). Catalysed by glucose-1-phosphate adenylyltransferase: L2BAMS4_00514.

[Modules complete in this genome]
* UDP-GlcNAc biosynthesis, prokaryotes, Fru-6P => UDP-GlcNAc (M00909)
